Fructose and mannose metabolism in Streptococcus agalactiae FSL S3 170
Subsystem of AGORA2 Streptococcus agalactiae FSL S3 170, a genome-scale metabolic model of Streptococcus agalactiae FSL S3 170, version 2.01. It holds 16 reactions and 27 genes.

1. ATP:erythritol 4-phosphotransferase
   ATP + Erythritol <-> ADP + D-Erythritol 4-phosphate  (cytosol)
   Genes: WP_000093524.1 or SAG0034_RS19465

2. Fructose-2, 6-Bisphosphate 2-Phosphatase, EC 3.1.3.46
   beta-D-fructofuranose 2,6-bisphosphate(4-) + H2O -> D-Fructose 6-phosphate + phosphate  (cytosol)
   Genes: SAG0034_RS18820

3. ADP:D-fructose-6-phosphate 1-phosphotransferase
   ADP + D-Fructose 6-phosphate <-> AMP + D-Fructose 1,6-bisphosphate + H+  (cytosol)
   Genes: WP_000065863.1 or SAG0034_RS23110

4. ITP:D-fructose-6-phosphate 1-phosphotransferase
   D-Fructose 6-phosphate + ITP(3-) <-> D-Fructose 1,6-bisphosphate + H+ + IDP(3-)  (cytosol)
   Genes: SAG0034_RS21530

5. D-Fructose-6-phosphate D-erythrose-4-phosphate-lyase, EC 4.1.2.22
   D-Fructose 6-phosphate + phosphate -> Acetyl phosphate + D-Erythrose 4-phosphate + H2O  (cytosol)
   Genes: SAG0034_RS20800

6. Mannose-6-Phosphate Isomerase, EC 5.3.1.8
   D-Mannose 6-phosphate <-> D-Fructose 6-phosphate  (cytosol)
   Genes: WP_001294263.1 or SAG0034_RS17480 or SAG0034_RS17650

7. UTP:D-Fructose-6-Phosphate 1-Phosphotransferase
   D-Fructose 6-phosphate + UTP -> D-Fructose 1,6-bisphosphate + H+ + UDP  (cytosol)
   Genes: SAG0034_RS21530

8. Fucokinase, EC 2.7.1.52
   ATP + L-fucose -> ADP + L-Fucose 1-phosphate + H+  (cytosol)
   Genes: SAG0034_RS18890 or WP_017284863.1 or SAG0034_RS15555 or WP_000118168.1

9. Rhamnulose-1-phosphate aldolase, EC 4.1.2.19
   L-Rhamnulose 1-phosphate <-> Dihydroxyacetone phosphate + (S)-lactaldehyde  (cytosol)
   Genes: SAG0034_RS20800

10. D-Fructose 1-Phosphate D-Glyceraldehyde-3-Phosphate-Lyase, EC 4.1.2.13
   D-Fructose 1-phosphate <-> Dihydroxyacetone phosphate + D-Glyceraldehyde  (cytosol)
   Genes: SAG0034_RS23070

11. Triokinase, EC 2.7.1.28
   ATP + D-Glyceraldehyde -> ADP + Glyceraldehyde 3-phosphate + H+  (cytosol)
   Genes: SAG0034_RS0112040 or SAG0034_RS16370 or WP_000869900.1 or SAG0034_RS21155 or SAG0034_RS14520

12. salicylaldehyde:NAD+ oxidoreductase
   H2O + NAD+ + Salicylaldehyde <-> 2 H+ + NADH + Salicylic acid, o-Hydroxybenzoic acid  (cytosol)
   Genes: WP_000542446.1 or SAG0034_RS21245

13. xylose isomerase, EC 5.3.1.5
   D-glucose <-> D-Fructose  (cytosol)
   Genes: QOR44_RS02235 [WP_000148892.1] or SAG0034_RS15205

14. Hexokinase (D-Fructose:ATP), EC 2.7.1.1, 2.7.1.4
   ATP + D-Fructose -> ADP + D-Fructose 6-phosphate + H+  (cytosol)
   Genes: SAG0034_RS17475 or WP_000164268.1

15. Ketohexokinase, EC 2.7.1.3
   ATP + D-Fructose -> ADP + D-Fructose 1-phosphate + H+  (cytosol)
   Genes: SAG0034_RS20245

16. UTP:D-Tagatose 6-phosphate 1-phosphotransferase
   D-Tagatose 6-phosphate + UTP <-> H+ + D-Tagatose 1,6-biphosphate + UDP  (cytosol)
   Genes: SAG0034_RS21530